iRC1080 (opencobra/m_model_collection): Vitamin B6 metabolism
Organism: an organism or community that the file does not name
3 reactions and 4 genes.
The model file names no subsystems; reactions are grouped by the subsystem or pathway that their identifiers have in BiGG, VMH, KEGG or MetaCyc, so a group may be only a fragment of its pathway.

- H2O + Pyridoxal + O2 => H+ + 4-Pyridoxate + Hydrogen peroxide in the cytosol. Pyridoxal:oxygen 4-oxidoreductase (EC 1.2.3.8), encoded by CRv4_Au5.s18.g7940.t1 [CRv4_Au5_DOT_s18_DOT_g7940_DOT_t1].
- O2 + Pyridoxine => Pyridoxal + Hydrogen peroxide in the cytosol. Pyridoxine:oxygen oxidoreductase (deaminating) (EC 1.1.3.12, 1.4.3.5), encoded by CRv4_Au5.s2.g8702.t1 [CRv4_Au5_DOT_s2_DOT_g8702_DOT_t1] or CRv4_Au5.s8.g15027.t1 [CRv4_Au5_DOT_s8_DOT_g15027_DOT_t1].
- Pyridoxal + NADPH + H+ <=> NADP+ + Pyridoxine in the cytosol. Pyridoxine:NADP+ 4-oxidoreductase (EC 1.1.1.65), encoded by CRv4_Au5.s18.g8000.t1 [CRv4_Au5_DOT_s18_DOT_g8000_DOT_t1].

Genes: CRv4_Au5.s18.g7940.t1, CRv4_Au5.s2.g8702.t1, CRv4_Au5.s8.g15027.t1, CRv4_Au5.s18.g8000.t1